De Novo Triacylglycerol Biosynthesis TG(18:0/20:5(5Z,8Z,11Z,14Z,17Z)/20:5(5Z,8Z,11Z,14Z,17Z)) (SMP0066042, PW067052)

Organism: Mus musculus
Category: Metabolic

Summary
A triglyceride (TG, triacylglycerol, TAG, or triacylglyceride) is an ester derived from glycerol and three fatty acids. Triglycerides are the main constituents of body fat in humans and other animals, as well as vegetable fat. They are also present in the blood to enable the bidirectional transference of adipose fat and blood glucose from the liver, and are a major component of human skin oils (Wikipedia). De novo biosynthesis of triglycerides is also known as the phosphatidic acid pathway, and it is mainly associated with the liver and adipose tissue. All membrane-localized enzymes are coloured dark green in the image. First, dihydroxyacetone phosphate (or glycerone phosphate) from glycolysis is used by the cytosolic enzyme glycerol-3-phosphate dehydrogenase [NAD(+)] to synthesize sn-glycerol 3-phosphate. Second, the mitochondrial outer membrane enzyme glycerol-3-phosphate acyltransferase esterifies an acyl-group to the sn-1 position of sn-glycerol 3-phosphate to form 1-acyl-sn-glycerol 3-phosphate (lysophosphatidic acid or LPA). The next three steps are localized to the endoplasmic reticulum membrane. The enzyme 1-acyl-sn-glycerol-3-phosphate acyltransferase converts LPA into phosphatidic acid (1,2-diacyl-sn-glycerol 3-phosphate) by esterifying an acyl-group to the sn-2 position of the glycerol backbone. Next, magnesium-dependent phosphatidate phosphatase catalyzes the conversion of phosphatidic acid into diacylglycerol. Last, the enzyme diacylglycerol O-acyltransferase synthesizes triacylglycerol from diacylglycerol and a fatty acyl-CoA.

Reactions and transport
1. NADH + Dihydroxyacetone phosphate + Hydrogen Ion => NAD + Glycerol 3-phosphate; enzyme: Glycerol-3-phosphate dehydrogenase [NAD(+)], cytoplasmic (Gpd1)
2. Stearoyl-CoA + Glycerol 3-phosphate => Coenzyme A + LPA(18:0/0:0); enzyme: Glycerol-3-phosphate acyltransferase 1, mitochondrial (Gpam)
3. Transport: LPA(18:0/0:0) [Mitochondrial Outer Membrane] => LPA(18:0/0:0) [Endoplasmic Reticulum Membrane]
4. Eicosapentaenoyl-CoA + LPA(18:0/0:0) => Coenzyme A + PA(18:0/20:5(5Z,8Z,11Z,14Z,17Z)); enzyme: 1-acyl-sn-glycerol-3-phosphate acyltransferase beta (Agpat2)
5. Water + PA(18:0/20:5(5Z,8Z,11Z,14Z,17Z)) => DG(18:0/20:5(5Z,8Z,11Z,14Z,17Z)/0:0) + Phosphate; enzyme: Phosphatidate phosphatase LPIN1 (Lpin1)
6. DG(18:0/20:5(5Z,8Z,11Z,14Z,17Z)/0:0) + Eicosapentaenoyl-CoA => TG(18:0/20:5(5Z,8Z,11Z,14Z,17Z)/20:5(5Z,8Z,11Z,14Z,17Z)) + Coenzyme A; enzyme: Diacylglycerol O-acyltransferase 1 (Dgat1)

Linked pathways
Glycolysis via Dihydroxyacetone phosphate

Proteins
Diacylglycerol O-acyltransferase 1 (Dgat1, Q9Z2A7); Glycerol-3-phosphate acyltransferase 1, mitochondrial (Gpam, Q61586); Phosphatidate phosphatase LPIN1 (Lpin1, Q91ZP3); 1-acyl-sn-glycerol-3-phosphate acyltransferase beta (Agpat2, Q8K3K7); Glycerol-3-phosphate dehydrogenase [NAD(+)], cytoplasmic (Gpd1, P13707)

Metabolites
Coenzyme A; DG(18:0/20:5(5Z,8Z,11Z,14Z,17Z)/0:0); Dihydroxyacetone phosphate; Eicosapentaenoyl-CoA; Glycerol 3-phosphate; Hydrogen Ion; LPA(18:0/0:0); NAD; NADH; PA(18:0/20:5(5Z,8Z,11Z,14Z,17Z)); Phosphate; Stearoyl-CoA; TG(18:0/20:5(5Z,8Z,11Z,14Z,17Z)/20:5(5Z,8Z,11Z,14Z,17Z)); Water